One subsystem of PneurophiliaMK1 (maureencarey/paradigm), a genome-scale metabolic model of an organism or community that the file does not name: 109 reactions and 17 genes.
The model file names no subsystems; reactions are grouped by the subsystem or pathway that their identifiers have in BiGG, VMH, KEGG or MetaCyc, so a group may be only a fragment of its pathway.

reaction | equation | compartment | EC | gene rule | PMID
Inositol transport in via proton symport | H+ [extracellular space] + Myo-Inositol [extracellular space] → H+ [cytosol] + Myo-Inositol [cytosol] | several | - | M153_1188000788-t31_1-p1 | -
L-carnitine transport via ABC system | ATP [cytosol] + L-Carnitine [extracellular space] + H2O [cytosol] → ADP [cytosol] + L-Carnitine [cytosol] + H+ [cytosol] + Phosphate [cytosol] | several | - | M153_1890002928-t31_1-p1 | -
Molybdate transport via ABC system | ATP [cytosol] + H2O [cytosol] + Molybdate [extracellular space] → ADP [cytosol] + H+ [cytosol] + Molybdate [cytosol] + Phosphate [cytosol] | several | 3.6.3.29 | M153_1300005994-t31_1-p1 or M153_5000037947-t31_1-p1 or M153_7890002214-t31_1-p1 | -
Sulfate transport via ABC system | ATP [cytosol] + H2O [cytosol] + Sulfate [extracellular space] → ADP [cytosol] + H+ [cytosol] + Phosphate [cytosol] + Sulfate [cytosol] | several | 3.6.3.25 | M153_5000037947-t31_1-p1 or M153_7890002214-t31_1-p1 | -
Thiosulfate transport via ABC system | ATP [cytosol] + H2O [cytosol] + Thiosulfate [extracellular space] → ADP [cytosol] + H+ [cytosol] + Phosphate [cytosol] + Thiosulfate [cytosol] | several | 3.6.3.25 | M153_5000037947-t31_1-p1 or M153_7890002214-t31_1-p1 | -
D-methionine transport via ABC system | ATP [cytosol] + H2O [cytosol] + D-Methionine [extracellular space] → ADP [cytosol] + H+ [cytosol] + D-Methionine [cytosol] + Phosphate [cytosol] | several | - | M153_1300005994-t31_1-p1 | -
Bicarbonate transport via ABC | ATP [cytosol] + H2O [cytosol] + Bicarbonate [extracellular space] → ADP [cytosol] + H+ [cytosol] + Bicarbonate [cytosol] + Phosphate [cytosol] | several | - | M153_1890002928-t31_1-p1 | -
Phosphate transport via ABC system | ATP [cytosol] + H2O [cytosol] + Phosphate [extracellular space] → ADP [cytosol] + H+ [cytosol] + 2 Phosphate [cytosol] | several | 3.6.3.27 | M153_1300005994-t31_1-p1 | -
Spermidine transport via ABC system | ATP [cytosol] + H2O [cytosol] + Spermidine [extracellular space] → ADP [cytosol] + H+ [cytosol] + Phosphate [cytosol] + Spermidine [cytosol] | several | 3.6.3.31 | M153_1890002928-t31_1-p1 or M153_4240003533-t31_1-p1 or M153_5000037947-t31_1-p1 | -
Iron (III) transport via ABC system | ATP [cytosol] + Iron (Fe3+) [extracellular space] + H2O [cytosol] → ADP [cytosol] + Iron (Fe3+) [cytosol] + H+ [cytosol] + Phosphate [cytosol] | several | 3.6.3.30 | M153_17680002173-t31_1-p1 or M153_1890002928-t31_1-p1 or M153_4240003080-t31_1-p1 | -
Putrescine transport via ABC system | ATP [cytosol] + H2O [cytosol] + Putrescine [extracellular space] → ADP [cytosol] + H+ [cytosol] + Phosphate [cytosol] + Putrescine [cytosol] | several | 3.6.3.31 | M153_4240003533-t31_1-p1 or M153_5000037947-t31_1-p1 | -
Na+/K+ Exchanging ATPase | ATP [cytosol] + H2O [cytosol] + Potassium [extracellular space] + Sodium [cytosol] → ADP [cytosol] + H+ [cytosol] + Potassium [cytosol] + Sodium [extracellular space] + Phosphate [cytosol] | several | 3.6.3.9 | M153_2540002421-t31_1-p1 | -
Calcium efflux  via ABC system | ATP [cytosol] + Calcium [cytosol] + H2O [cytosol] → ADP [cytosol] + Calcium [extracellular space] + H+ [cytosol] + Phosphate [cytosol] | several | 3.6.3.8 | M153_2540002421-t31_1-p1 | -
Ferrichrome transport via ABC system | ATP [cytosol] + Ferrichrome C24H38FeN9O11 [extracellular space] + H2O [cytosol] → ADP [cytosol] + Ferrichrome C24H38FeN9O11 [cytosol] + H+ [cytosol] + Phosphate [cytosol] | several | - | M153_1890002928-t31_1-p1 | -
Choline transport via ABC system | ATP [cytosol] + Choline [extracellular space] + H2O [cytosol] → ADP [cytosol] + Choline [cytosol] + H+ [cytosol] + Phosphate [cytosol] | several | - | M153_1890002928-t31_1-p1 | -
Cobalt transport via ABC system | ATP [cytosol] + Co2+ [extracellular space] + H2O [cytosol] → ADP [cytosol] + Co2+ [cytosol] + H+ [cytosol] + Phosphate [cytosol] | several | - | M153_1300005994-t31_1-p1 or M153_1890002928-t31_1-p1 | -
L-proline transport via ABC system | ATP [cytosol] + H2O [cytosol] + L-Proline [extracellular space] → ADP [cytosol] + H+ [cytosol] + Phosphate [cytosol] + L-Proline [cytosol] | several | - | M153_1890002928-t31_1-p1 | -
Zinc transport via ABC system | ATP [cytosol] + H2O [cytosol] + Zinc [extracellular space] → ADP [cytosol] + H+ [cytosol] + Phosphate [cytosol] + Zinc [cytosol] | several | 3.6.3.5 | M153_1890002928-t31_1-p1 or M153_5000037947-t31_1-p1 or M153_7510001393-t31_1-p1 | -
Iron  III  dicitrate transport via ABC system | ATP [cytosol] + 2 Citrate [extracellular space] + Iron (Fe3+) [extracellular space] + H2O [cytosol] → ADP [cytosol] + 2 Citrate [cytosol] + Iron (Fe3+) [cytosol] + H+ [cytosol] + Phosphate [cytosol] | several | - | M153_1890002928-t31_1-p1 | -
L-glutamine transport via ABC system | ATP [cytosol] + L-Glutamine [extracellular space] + H2O [cytosol] → ADP [cytosol] + L-Glutamine [cytosol] + H+ [cytosol] + Phosphate [cytosol] | several | 3.6.3.21 | M153_1300005994-t31_1-p1 | -
Iron (II) transport via ABC system | ATP [cytosol] + Fe2+ [extracellular space] + H2O [cytosol] → ADP [cytosol] + Fe2+ [cytosol] + H+ [cytosol] + Phosphate [cytosol] | several | - | M153_15630002498-t31_1-p1 or M153_17680002173-t31_1-p1 | -
L-glutamate transport via ABC system | ATP [cytosol] + L-Glutamate [extracellular space] + H2O [cytosol] → ADP [cytosol] + L-Glutamate [cytosol] + H+ [cytosol] + Phosphate [cytosol] | several | 3.6.3.21 | M153_1300005994-t31_1-p1 | -
Glycine betaine transport via ABC system | ATP [cytosol] + Glycine betaine [extracellular space] + H2O [cytosol] → ADP [cytosol] + Glycine betaine [cytosol] + H+ [cytosol] + Phosphate [cytosol] | several | - | M153_1890002928-t31_1-p1 | -
L-methionine transport via ABC system | ATP [cytosol] + H2O [cytosol] + L-Methionine [extracellular space] → ADP [cytosol] + H+ [cytosol] + L-Methionine [cytosol] + Phosphate [cytosol] | several | - | M153_1300005994-t31_1-p1 | -
Magnesium transport via ABC system | ATP [cytosol] + H2O [cytosol] + Magnesium [extracellular space] → ADP [cytosol] + H+ [cytosol] + Magnesium [cytosol] + Phosphate [cytosol] | several | 3.6.3.2 | M153_2540002421-t31_1-p1 | -
Manganese transport via ABC system | ATP [cytosol] + H2O [cytosol] + Manganese [extracellular space] → ADP [cytosol] + H+ [cytosol] + Manganese [cytosol] + Phosphate [cytosol] | several | 3.6.3.35 | M153_1890002928-t31_1-p1 or M153_5000037947-t31_1-p1 or M153_7510001393-t31_1-p1 | -
H+-exporting ATPase | ATP [cytosol] + H2O [cytosol] + H+ [cytosol] → ADP [cytosol] + 2 H+ [extracellular space] + Phosphate [cytosol] | several | 3.6.3.6 | M153_2880002575-t31_1-p1 or M153_30000001842-t31_1-p1 or M153_45900001458-t31_1-p1 | -
L methionine R oxide transport via ABC system | ATP [cytosol] + H2O [cytosol] + L methionine R oxide [extracellular space] → ADP [cytosol] + H+ [cytosol] + L methionine R oxide [cytosol] + Phosphate [cytosol] | several | - | M153_1300005994-t31_1-p1 | -
L methionine S oxide transport via ABC system | ATP [cytosol] + H2O [cytosol] + L Methionine S oxide [extracellular space] → ADP [cytosol] + H+ [cytosol] + L Methionine S oxide [cytosol] + Phosphate [cytosol] | several | - | M153_1300005994-t31_1-p1 | -
Maltotriose transport via ABC system | ATP [cytosol] + H2O [cytosol] + Maltotriose [extracellular space] → ADP [cytosol] + H+ [cytosol] + Maltotriose [cytosol] + Phosphate [cytosol] | several | 3.6.3 | - | -
Manganese transport in via proton symport | H+ [extracellular space] + Manganese [extracellular space] → H+ [cytosol] + Manganese [cytosol] | several | - | - | -
Maltose transport via ABC system | ATP [cytosol] + H2O [cytosol] + Maltose [extracellular space] → ADP [cytosol] + H+ [cytosol] + Maltose [cytosol] + Phosphate [cytosol] | several | 3.6.3.19 | - | -
Thiamine transport via ABC system | ATP [cytosol] + H2O [cytosol] + Thiamin [extracellular space] → ADP [cytosol] + H+ [cytosol] + Phosphate [cytosol] + Thiamin [cytosol] | several | - | - | -
ATP synthase three protons for one ATP | ADP [cytosol] + 3 H+ [extracellular space] + Phosphate [cytosol] → ATP [cytosol] + H2O [cytosol] + 2 H+ [cytosol] | several | - | - | -
Nickel transport via ABC system | ATP [cytosol] + H2O [cytosol] + Nickel [extracellular space] → ADP [cytosol] + H+ [cytosol] + Nickel [cytosol] + Phosphate [cytosol] | several | 3.6.3.24 | - | -
L glutamate transport via proton symport  reversible | L-Glutamate [extracellular space] + H+ [extracellular space] → L-Glutamate [cytosol] + H+ [cytosol] | several | - | - | -
Maltohexaose transport via ABC system | ATP [cytosol] + H2O [cytosol] + Maltohexaose [extracellular space] → ADP [cytosol] + H+ [cytosol] + Maltohexaose [cytosol] + Phosphate [cytosol] | several | - | - | -
L aspartate reversible transport via proton symport | L-Aspartate [extracellular space] + H+ [extracellular space] → L-Aspartate [cytosol] + H+ [cytosol] | several | - | - | -
L-cysteine transport via ABC system | ATP [cytosol] + L-Cysteine [extracellular space] + H2O [cytosol] → ADP [cytosol] + L-Cysteine [cytosol] + H+ [cytosol] + Phosphate [cytosol] | several | 3.6.3.21 | - | -
Pyrophosphate energized proton pump | H2O [cytosol] + Diphosphate [cytosol] → H+ [extracellular space] + 2 Phosphate [cytosol] | several | 3.6.1.1 | - | -
Methanesulfonate transport via ABC system | ATP [cytosol] + H2O [cytosol] + Methanesulfonate [extracellular space] → ADP [cytosol] + H+ [cytosol] + Methanesulfonate [cytosol] + Phosphate [cytosol] | several | - | - | -
Phosphatidylglycerol transport via ABC system (n-C14:1, periplasm) | ATP [cytosol] + H2O [cytosol] + Phosphatidylglycerol (ditetradec-7-enoyl, n-C14:1) [cytosol] → ADP [cytosol] + H+ [cytosol] + Phosphatidylglycerol (ditetradec-7-enoyl, n-C14:1) [extracellular space] + Phosphate [cytosol] | several | - | M153_17680002173-t31_1-p1 or M153_544000377-t31_1-p1 | -
Phosphatidylglycerol transport via ABC system (n-C18:0, periplasm) | ATP [cytosol] + H2O [cytosol] + Phosphatidylglycerol (dioctadecanoyl, n-C18:0) [cytosol] → ADP [cytosol] + H+ [cytosol] + Phosphatidylglycerol (dioctadecanoyl, n-C18:0) [extracellular space] + Phosphate [cytosol] | several | - | M153_17680002173-t31_1-p1 or M153_544000377-t31_1-p1 | -
D-alanyl-D-alanine (DalaDala) transport via ABC system (periplasm) | D-Alanyl-D-alanine [extracellular space] + ATP [cytosol] + H2O [cytosol] → ADP [cytosol] + D-Alanyl-D-alanine [cytosol] + H+ [cytosol] + Phosphate [cytosol] | several | - | M153_4240003080-t31_1-p1 | -
Phosphatidylglycerophosphate transport via ABC system (n-C14:0, periplasm) | ATP [cytosol] + H2O [cytosol] + Phosphatidylglycerophosphate (ditetradecanoyl, n-C14:0) [cytosol] → ADP [cytosol] + H+ [cytosol] + Phosphatidylglycerophosphate (ditetradecanoyl, n-C14:0) [extracellular space] + Phosphate [cytosol] | several | - | M153_17680002173-t31_1-p1 or M153_544000377-t31_1-p1 | -
Arabinose modified core oligosaccharide lipid A transport via ABC system (periplasm to extracellular) | 4-Amino-4-deoxy-L-arabinose modified core oligosaccharide lipid A [extracellular space] + ATP [cytosol] + H2O [cytosol] → 4-Amino-4-deoxy-L-arabinose modified core oligosaccharide lipid A [cytosol] + ADP [cytosol] + H+ [cytosol] + Phosphate [cytosol] | several | - | M153_7890002214-t31_1-p1 | -
Fatty-acid-CoA ligase (decanoate transport via vectoral Co-A coupling) | ATP [cytosol] + CoA [cytosol] + Decanoate (n-C10:0) [extracellular space] + H+ [extracellular space] → AMP [cytosol] + Decanoyl-CoA (n-C10:0CoA) [cytosol] + H+ [cytosol] + Diphosphate [cytosol] | several | - | M153_1313000491-t31_1-p1 | -
Fatty-acid-CoA ligase (hexadecenoate transport via vectoral Co-A coupling) | ATP [cytosol] + CoA [cytosol] + H+ [extracellular space] + Hexadecenoate (n-C16:1) [extracellular space] → AMP [cytosol] + H+ [cytosol] + Hexadecenoyl-CoA (n-C16:1CoA) [cytosol] + Diphosphate [cytosol] | several | - | M153_1313000491-t31_1-p1 | -
Fatty-acid-CoA ligase (octadecanoate transport via vectoral Co-A coupling) | ATP [cytosol] + CoA [cytosol] + H+ [extracellular space] + Octadecanoate (n-C18:0) [extracellular space] → AMP [cytosol] + H+ [cytosol] + Diphosphate [cytosol] + Stearoyl-CoA (n-C18:0CoA) [cytosol] | several | - | M153_1313000491-t31_1-p1 | -
Urea transport via ABC system (periplasm) | ATP [cytosol] + H2O [cytosol] + Urea [extracellular space] → ADP [cytosol] + H+ [cytosol] + Phosphate [cytosol] + Urea [cytosol] | several | - | M153_544000377-t31_1-p1 | -
Chromate transport via ABC system (periplasm) | ATP [cytosol] + Chromate [extracellular space] + H2O [cytosol] → ADP [cytosol] + Chromate [cytosol] + H+ [cytosol] + Phosphate [cytosol] | several | - | M153_5000037947-t31_1-p1 | -
Phosphatidylethanolamine transport via ABC system (n-C18:1, periplasm) | ATP [cytosol] + H2O [cytosol] + Phosphatidylethanolamine (dioctadec-11-enoyl, n-C18:1) [cytosol] → ADP [cytosol] + H+ [cytosol] + Phosphatidylethanolamine (dioctadec-11-enoyl, n-C18:1) [extracellular space] + Phosphate [cytosol] | several | - | M153_17680002173-t31_1-p1 or M153_544000377-t31_1-p1 | -
Geobacter metallireucens modelified lipid A transport via ABC system (periplasm) | ATP [cytosol] + H2O [cytosol] + Heptosyl-glucosyl-heptosyl-heptosyl-kdo2-lipidA [cytosol] → ADP [cytosol] + H+ [cytosol] + Heptosyl-glucosyl-heptosyl-heptosyl-kdo2-lipidA [extracellular space] + Phosphate [cytosol] | several | - | M153_544000377-t31_1-p1 | -
Geobacter metallireucens modelified lipid A transport via ABC system (periplasm) | ATP [cytosol] + H2O [cytosol] + Heptosyl-glucosyl-heptosyl-heptosyl-kdo2-lipidA (glucosediamine) [cytosol] → ADP [cytosol] + H+ [cytosol] + Heptosyl-glucosyl-heptosyl-heptosyl-kdo2-lipidA (glucosediamine) [extracellular space] + Phosphate [cytosol] | several | - | M153_544000377-t31_1-p1 | -
Phosphatidate transport via ABC system (n-C14:0, periplasm) | ATP [cytosol] + H2O [cytosol] + 1,2-ditetradecanoyl-sn-glycerol 3-phosphate [cytosol] → ADP [cytosol] + H+ [cytosol] + 1,2-ditetradecanoyl-sn-glycerol 3-phosphate [extracellular space] + Phosphate [cytosol] | several | - | M153_17680002173-t31_1-p1 or M153_544000377-t31_1-p1 | -
Enterochelin transport2 via ABC system periplasm | ATP [cytosol] + Enterochelin [cytosol] + H2O [cytosol] → ADP [cytosol] + Enterochelin [extracellular space] + H+ [cytosol] + Phosphate [cytosol] | several | - | M153_7510001393-t31_1-p1 | -
Butanesulfonate transport via ABC system (periplasm) | ATP [cytosol] + Butanesulfonate [extracellular space] + H2O [cytosol] → ADP [cytosol] + Butanesulfonate [cytosol] + H+ [cytosol] + Phosphate [cytosol] | several | - | M153_1300005994-t31_1-p1 | -
Phosphatidate transport via ABC system (n-C16:0, periplasm) | ATP [cytosol] + H2O [cytosol] + 1,2-dihexadecanoyl-sn-glycerol 3-phosphate [cytosol] → ADP [cytosol] + H+ [cytosol] + 1,2-dihexadecanoyl-sn-glycerol 3-phosphate [extracellular space] + Phosphate [cytosol] | several | - | M153_17680002173-t31_1-p1 or M153_544000377-t31_1-p1 | -
Phosphatidylethanolamine transport via ABC system (n-C14:0, periplasm) | ATP [cytosol] + H2O [cytosol] + Phosphatidylethanolamine (ditetradecanoyl, n-C14:0) [cytosol] → ADP [cytosol] + H+ [cytosol] + Phosphatidylethanolamine (ditetradecanoyl, n-C14:0) [extracellular space] + Phosphate [cytosol] | several | - | M153_17680002173-t31_1-p1 or M153_544000377-t31_1-p1 | -
Phosphatidylglycerol transport via ABC system (n-C16:0, periplasm) | ATP [cytosol] + H2O [cytosol] + Phosphatidylglycerol (dihexadecanoyl, n-C16:0) [cytosol] → ADP [cytosol] + H+ [cytosol] + Phosphatidylglycerol (dihexadecanoyl, n-C16:0) [extracellular space] + Phosphate [cytosol] | several | - | M153_17680002173-t31_1-p1 or M153_544000377-t31_1-p1 | -
O16 antigen (x4) core oligosaccharide lipid A transport via ABC system (periplasm to extracellular) | ATP [cytosol] + H2O [cytosol] + (O16 antigen)x4 core oligosaccharide lipid A [extracellular space] → ADP [cytosol] + H+ [cytosol] + (O16 antigen)x4 core oligosaccharide lipid A [cytosol] + Phosphate [cytosol] | several | - | M153_7890002214-t31_1-p1 | -
Phosphatidylglycerophosphate transport via ABC system (n-C12:0, periplasm) | ATP [cytosol] + H2O [cytosol] + Phosphatidylglycerophosphate (didodecanoyl, n-C12:0) [cytosol] → ADP [cytosol] + H+ [cytosol] + Phosphatidylglycerophosphate (didodecanoyl, n-C12:0) [extracellular space] + Phosphate [cytosol] | several | - | M153_17680002173-t31_1-p1 or M153_544000377-t31_1-p1 | -
Phosphatidylglycerophosphate transport via ABC system (n-C14:1, periplasm) | ATP [cytosol] + H2O [cytosol] + Phosphatidylglycerophosphate (ditetradec-7-enoyl, n-C14:1) [cytosol] → ADP [cytosol] + H+ [cytosol] + Phosphatidylglycerophosphate (ditetradec-7-enoyl, n-C14:1) [extracellular space] + Phosphate [cytosol] | several | - | M153_17680002173-t31_1-p1 or M153_544000377-t31_1-p1 | -
Core oligosaccharide lipid A diphosphate transport via ABC system (periplasm to extracellular) | ATP [cytosol] + Core oligosaccharide lipid A diphosphate [extracellular space] + H2O [cytosol] → ADP [cytosol] + Core oligosaccharide lipid A diphosphate [cytosol] + H+ [cytosol] + Phosphate [cytosol] | several | - | M153_7890002214-t31_1-p1 | -
Phosphoethanolamine lipid A transport via ABC system (periplasm to extracellular) | ATP [cytosol] + Phosphoethanolamine KDO(2)-lipid (A) [extracellular space] + H2O [cytosol] → ADP [cytosol] + Phosphoethanolamine KDO(2)-lipid (A) [cytosol] + H+ [cytosol] + Phosphate [cytosol] | several | - | M153_7890002214-t31_1-p1 | -
Phosphatidate transport via ABC system (n-C16:1, periplasm) | ATP [cytosol] + H2O [cytosol] + 1,2-dihexadec-9-enoyl-sn-glycerol 3-phosphate [cytosol] → ADP [cytosol] + H+ [cytosol] + 1,2-dihexadec-9-enoyl-sn-glycerol 3-phosphate [extracellular space] + Phosphate [cytosol] | several | - | M153_17680002173-t31_1-p1 or M153_544000377-t31_1-p1 | -
Sulfite transport via ABC system (periplasm) | ATP [cytosol] + H2O [cytosol] + Sulfite [extracellular space] → ADP [cytosol] + H+ [cytosol] + Phosphate [cytosol] + Sulfite [cytosol] | several | - | M153_5000037947-t31_1-p1 | -
Fatty-acid-CoA ligase (tetradecanoate transport via vectoral Co-A coupling) | ATP [cytosol] + CoA [cytosol] + H+ [extracellular space] + Tetradecanoate (n-C14:0) [extracellular space] → AMP [cytosol] + H+ [cytosol] + Diphosphate [cytosol] + Tetradecanoyl-CoA (n-C14:0CoA) [cytosol] | several | - | M153_1313000491-t31_1-p1 | -
Phosphatidylethanolamine transport via ABC system (n-C14:1, periplasm) | ATP [cytosol] + H2O [cytosol] + Phosphatidylethanolamine (ditetradec-7-enoyl, n-C14:1) [cytosol] → ADP [cytosol] + H+ [cytosol] + Phosphatidylethanolamine (ditetradec-7-enoyl, n-C14:1) [extracellular space] + Phosphate [cytosol] | several | - | M153_17680002173-t31_1-p1 or M153_544000377-t31_1-p1 | -
Fatty-acid-CoA ligase (tetradecenoate transport via vectoral Co-A coupling) | ATP [cytosol] + CoA [cytosol] + H+ [extracellular space] + Tetradecenoate (n-C14:1) [extracellular space] → AMP [cytosol] + H+ [cytosol] + Diphosphate [cytosol] + Tetradecenoyl-CoA (n-C14:1CoA) [cytosol] | several | - | M153_1313000491-t31_1-p1 | -
Fatty-acid-CoA ligase (hexadecanoate transport via vectoral Co-A coupling) | ATP [cytosol] + CoA [cytosol] + H+ [extracellular space] + Hexadecanoate (n-C16:0) [extracellular space] → AMP [cytosol] + H+ [cytosol] + Palmitoyl-CoA (n-C16:0CoA) [cytosol] + Diphosphate [cytosol] | several | - | M153_1313000491-t31_1-p1 | -
Fatty-acid-CoA ligase (octadecenoate transport via vectoral Co-A coupling) | ATP [cytosol] + CoA [cytosol] + H+ [extracellular space] + Octadecenoate (n-C18:1) [extracellular space] → AMP [cytosol] + H+ [cytosol] + Octadecenoyl-CoA (n-C18:1CoA) [cytosol] + Diphosphate [cytosol] | several | - | M153_1313000491-t31_1-p1 | -
Phosphatidylglycerol transport via ABC system (n-C16:1, periplasm) | ATP [cytosol] + H2O [cytosol] + Phosphatidylglycerol (dihexadec-9-enoyl, n-C16:1) [cytosol] → ADP [cytosol] + H+ [cytosol] + Phosphatidylglycerol (dihexadec-9-enoyl, n-C16:1) [extracellular space] + Phosphate [cytosol] | several | - | M153_17680002173-t31_1-p1 or M153_544000377-t31_1-p1 | -
Fatty-acid-CoA ligase (hexanoate transport via vectoral Co-A coupling) | ATP [cytosol] + CoA [cytosol] + H+ [extracellular space] + Hexanoate (n-C6:0) [extracellular space] → AMP [cytosol] + H+ [cytosol] + Hexanoyl-CoA (n-C6:0CoA) [cytosol] + Diphosphate [cytosol] | several | - | M153_1313000491-t31_1-p1 | -
Phosphatidylglycerophosphate transport via ABC system (n-C16:0, periplasm) | ATP [cytosol] + H2O [cytosol] + Phosphatidylglycerophosphate (dihexadecanoyl, n-C16:0) [cytosol] → ADP [cytosol] + H+ [cytosol] + Phosphatidylglycerophosphate (dihexadecanoyl, n-C16:0) [extracellular space] + Phosphate [cytosol] | several | - | M153_17680002173-t31_1-p1 or M153_544000377-t31_1-p1 | -
Phosphatidylglycerophosphate transport via ABC system (n-C18:1, periplasm) | ATP [cytosol] + H2O [cytosol] + Phosphatidylglycerophosphate (dioctadec-11-enoyl, n-C18:1) [cytosol] → ADP [cytosol] + H+ [cytosol] + Phosphatidylglycerophosphate (dioctadec-11-enoyl, n-C18:1) [extracellular space] + Phosphate [cytosol] | several | - | M153_17680002173-t31_1-p1 or M153_544000377-t31_1-p1 | -
Enterobacterial common antigen (x4) core oligosaccharide lipid A transport via ABC system (periplasm to extracellular) | ATP [cytosol] + (enterobacterial common antigen)x4 core oligosaccharide lipid A [extracellular space] + H2O [cytosol] → ADP [cytosol] + (enterobacterial common antigen)x4 core oligosaccharide lipid A [cytosol] + H+ [cytosol] + Phosphate [cytosol] | several | - | M153_7890002214-t31_1-p1 | -
Ethanesulfonate transport via ABC system (periplasm) | ATP [cytosol] + Ethanesulfonate [extracellular space] + H2O [cytosol] → ADP [cytosol] + Ethanesulfonate [cytosol] + H+ [cytosol] + Phosphate [cytosol] | several | - | M153_1300005994-t31_1-p1 | -
Fatty-acid-CoA ligase (dodecanoate transport via vectoral Co-A coupling) | ATP [cytosol] + CoA [cytosol] + Dodecanoate (n-C12:0) [extracellular space] + H+ [extracellular space] → AMP [cytosol] + Dodecanoyl-CoA (n-C12:0CoA) [cytosol] + H+ [cytosol] + Diphosphate [cytosol] | several | - | M153_1313000491-t31_1-p1 | -
Phosphatidate transport via ABC system (n-C14:1, periplasm) | ATP [cytosol] + H2O [cytosol] + 1,2-ditetradec-7-enoyl-sn-glycerol 3-phosphate [cytosol] → ADP [cytosol] + H+ [cytosol] + 1,2-ditetradec-7-enoyl-sn-glycerol 3-phosphate [extracellular space] + Phosphate [cytosol] | several | - | M153_17680002173-t31_1-p1 or M153_544000377-t31_1-p1 | -
Isethionate transport via ABC system (periplasm) | ATP [cytosol] + H2O [cytosol] + Isethionic acid [extracellular space] → ADP [cytosol] + H+ [cytosol] + Isethionic acid [cytosol] + Phosphate [cytosol] | several | - | M153_1300005994-t31_1-p1 | -
Fatty-acid-CoA ligase (octanoate transport via vectoral Co-A coupling) | ATP [cytosol] + CoA [cytosol] + H+ [extracellular space] + Octanoate (n-C8:0) [extracellular space] → AMP [cytosol] + H+ [cytosol] + Octanoyl-CoA (n-C8:0CoA) [cytosol] + Diphosphate [cytosol] | several | - | M153_1313000491-t31_1-p1 | -
Iron transport from ferric-dicitrate via ABC system (periplasm) | ATP [cytosol] + Fe(III)dicitrate [extracellular space] + H2O [cytosol] → ADP [cytosol] + 2 Citrate [cytosol] + Iron (Fe3+) [cytosol] + H+ [cytosol] + Phosphate [cytosol] | several | - | M153_13100013916-t31_1-p1 | -
Glucosylglycerol ABC transporter (periplasm) | ATP [cytosol] + 2-(beta-D-Glucosyl)-sn-glycerol [extracellular space] + H2O [cytosol] → ADP [cytosol] + 2-(beta-D-Glucosyl)-sn-glycerol [cytosol] + H+ [cytosol] + Phosphate [cytosol] | several | - | M153_1890002928-t31_1-p1 | -
Tungstate transport via ABC system (periplasm) | ATP [cytosol] + H2O [cytosol] + Tungstate [extracellular space] → ADP [cytosol] + H+ [cytosol] + Phosphate [cytosol] + Tungstate [cytosol] | several | - | M153_5000037947-t31_1-p1 | -
1,4-alpha-D-glucan transport via ABC system (periplasm) | 1,4-alpha-D-glucan [extracellular space] + ATP [cytosol] + H2O [cytosol] → 1,4-alpha-D-glucan [cytosol] + ADP [cytosol] + H+ [cytosol] + Phosphate [cytosol] | several | - | M153_1890002928-t31_1-p1 | -
Phosphatidylethanolamine transport via ABC system (n-C16:0, periplasm) | ATP [cytosol] + H2O [cytosol] + Phosphatidylethanolamine (dihexadecanoyl, n-C16:0) [cytosol] → ADP [cytosol] + H+ [cytosol] + Phosphatidylethanolamine (dihexadecanoyl, n-C16:0) [extracellular space] + Phosphate [cytosol] | several | - | M153_17680002173-t31_1-p1 or M153_544000377-t31_1-p1 | -
Phosphatidylethanolamine transport via ABC system (n-C16:1, periplasm) | ATP [cytosol] + H2O [cytosol] + Phosphatidylethanolamine (dihexadec-9enoyl, n-C16:1) [cytosol] → ADP [cytosol] + H+ [cytosol] + Phosphatidylethanolamine (dihexadec-9enoyl, n-C16:1) [extracellular space] + Phosphate [cytosol] | several | - | M153_17680002173-t31_1-p1 or M153_544000377-t31_1-p1 | -
Phosphatidylglycerol transport via ABC system (n-C12:0, periplasm) | ATP [cytosol] + H2O [cytosol] + Phosphatidylglycerol (didodecanoyl, n-C12:0) [cytosol] → ADP [cytosol] + H+ [cytosol] + Phosphatidylglycerol (didodecanoyl, n-C12:0) [extracellular space] + Phosphate [cytosol] | several | - | M153_17680002173-t31_1-p1 or M153_544000377-t31_1-p1 | -
Chitobiose transport via PTS | Chitobiose [extracellular space] + Phosphoenolpyruvate [cytosol] → Chitobiose-6-phosphate [cytosol] + Pyruvate [cytosol] | several | - | M153_1890002928-t31_1-p1 | -
Phosphatidylglycerol transport via ABC system (n-C14:0, periplasm) | ATP [cytosol] + H2O [cytosol] + Phosphatidylglycerol (ditetradecanoyl, n-C14:0) [cytosol] → ADP [cytosol] + H+ [cytosol] + Phosphatidylglycerol (ditetradecanoyl, n-C14:0) [extracellular space] + Phosphate [cytosol] | several | - | M153_17680002173-t31_1-p1 or M153_544000377-t31_1-p1 | -
Phosphatidylglycerol transport via ABC system (n-C18:1, periplasm) | ATP [cytosol] + H2O [cytosol] + Phosphatidylglycerol (dioctadec-11-enoyl, n-C18:1) [cytosol] → ADP [cytosol] + H+ [cytosol] + Phosphatidylglycerol (dioctadec-11-enoyl, n-C18:1) [extracellular space] + Phosphate [cytosol] | several | - | M153_17680002173-t31_1-p1 or M153_544000377-t31_1-p1 | -
Sulfoacetate transport via ABC system (periplasm) | ATP [cytosol] + H2O [cytosol] + Sulfoacetate [extracellular space] → ADP [cytosol] + H+ [cytosol] + Phosphate [cytosol] + Sulfoacetate [cytosol] | several | - | M153_1300005994-t31_1-p1 | -
Phosphatidylglycerophosphate transport via ABC system (n-C16:1, periplasm) | ATP [cytosol] + H2O [cytosol] + Phosphatidylglycerophosphate (dihexadec-9-enoyl, n-C16:1) [cytosol] → ADP [cytosol] + H+ [cytosol] + Phosphatidylglycerophosphate (dihexadec-9-enoyl, n-C16:1) [extracellular space] + Phosphate [cytosol] | several | - | M153_17680002173-t31_1-p1 or M153_544000377-t31_1-p1 | -
Phosphatidylglycerophosphate transport via ABC system (n-C18:0, periplasm) | ATP [cytosol] + H2O [cytosol] + Phosphatidylglycerophosphate (dioctadecanoyl, n-C18:0) [cytosol] → ADP [cytosol] + H+ [cytosol] + Phosphatidylglycerophosphate (dioctadecanoyl, n-C18:0) [extracellular space] + Phosphate [cytosol] | several | - | M153_17680002173-t31_1-p1 or M153_544000377-t31_1-p1 | -
Phosphatidate transport via ABC system (n-C12:0, periplasm) | ATP [cytosol] + H2O [cytosol] + 1,2-didodecanoyl-sn-glycerol 3-phosphate [cytosol] → ADP [cytosol] + H+ [cytosol] + 1,2-didodecanoyl-sn-glycerol 3-phosphate [extracellular space] + Phosphate [cytosol] | several | - | M153_17680002173-t31_1-p1 or M153_544000377-t31_1-p1 | -
Phosphatidate transport via ABC system (n-C18:0, periplasm) | ATP [cytosol] + H2O [cytosol] + 1,2-dioctadecanoyl-sn-glycerol 3-phosphate [cytosol] → ADP [cytosol] + H+ [cytosol] + 1,2-dioctadecanoyl-sn-glycerol 3-phosphate [extracellular space] + Phosphate [cytosol] | several | - | M153_17680002173-t31_1-p1 or M153_544000377-t31_1-p1 | -
Phosphatidate transport via ABC system (n-C18:1, periplasm) | ATP [cytosol] + H2O [cytosol] + 1,2-dioctadec-11-enoyl-sn-glycerol 3-phosphate [cytosol] → ADP [cytosol] + H+ [cytosol] + 1,2-dioctadec-11-enoyl-sn-glycerol 3-phosphate [extracellular space] + Phosphate [cytosol] | several | - | M153_17680002173-t31_1-p1 or M153_544000377-t31_1-p1 | -
Phosphatidylethanolamine transport via ABC system (n-C12:0, periplasm) | ATP [cytosol] + H2O [cytosol] + Phosphatidylethanolamine (didodecanoyl, n-C12:0) [cytosol] → ADP [cytosol] + H+ [cytosol] + Phosphatidylethanolamine (didodecanoyl, n-C12:0) [extracellular space] + Phosphate [cytosol] | several | - | M153_17680002173-t31_1-p1 or M153_544000377-t31_1-p1 | -
Phosphatidylethanolamine transport via ABC system (n-C18:0, periplasm) | ATP [cytosol] + H2O [cytosol] + Phosphatidylethanolamine (dioctadecanoyl, n-C18:0) [cytosol] → ADP [cytosol] + H+ [cytosol] + Phosphatidylethanolamine (dioctadecanoyl, n-C18:0) [extracellular space] + Phosphate [cytosol] | several | - | M153_17680002173-t31_1-p1 or M153_544000377-t31_1-p1 | -
Protein_t | protein [cytosol] → protein [extracellular] | several | - | - | -
Lipid A transport via ABC system (periplasm to extracellular) | ATP [cytosol] + H2O [cytosol] + KDO(2)-lipid (A) [extracellular space] → ADP [cytosol] + H+ [cytosol] + KDO(2)-lipid (A) [cytosol] + Phosphate [cytosol] | several | - | M153_7890002214-t31_1-p1 | -
Lipid A transport via ABC system (periplasm) | ATP [cytosol] + H2O [cytosol] + KDO(2)-lipid (A) [cytosol] → ADP [cytosol] + H+ [cytosol] + KDO(2)-lipid (A) [extracellular space] + Phosphate [cytosol] | several | - | M153_17680002173-t31_1-p1 or M153_544000377-t31_1-p1 | -
Cold lipid A transport via ABC system (periplasm to extracellular) | ATP [cytosol] + H2O [cytosol] + Cold adapted KDO(2)-lipid (A) [extracellular space] → ADP [cytosol] + H+ [cytosol] + Cold adapted KDO(2)-lipid (A) [cytosol] + Phosphate [cytosol] | several | - | M153_7890002214-t31_1-p1 | -
Lipid (cold) A transport via ABC system (periplasm) | ATP [cytosol] + H2O [cytosol] + Cold adapted KDO(2)-lipid (A) [cytosol] → ADP [cytosol] + H+ [cytosol] + Cold adapted KDO(2)-lipid (A) [extracellular space] + Phosphate [cytosol] | several | - | M153_17680002173-t31_1-p1 | -
Core oligosaccharide lipid A transport via ABC system (periplasm) | ATP [cytosol] + Core oligosaccharide lipid A [cytosol] + H2O [cytosol] → ADP [cytosol] + Core oligosaccharide lipid A [extracellular space] + H+ [cytosol] + Phosphate [cytosol] | several | - | M153_17680002173-t31_1-p1 | -
Core oligosaccharide lipid A transport via ABC system (periplasm to extracellular) | ATP [cytosol] + Core oligosaccharide lipid A [extracellular space] + H2O [cytosol] → ADP [cytosol] + Core oligosaccharide lipid A [cytosol] + H+ [cytosol] + Phosphate [cytosol] | several | - | M153_7890002214-t31_1-p1 | -
KDO(2)-lipid IV A transport via ABC system (periplasm) | ATP [cytosol] + H2O [cytosol] + KDO(2)-lipid IV(A) [cytosol] → ADP [cytosol] + H+ [cytosol] + KDO(2)-lipid IV(A) [extracellular space] + Phosphate [cytosol] | several | - | M153_17680002173-t31_1-p1 or M153_544000377-t31_1-p1 | -
KDO(2)-lipid IV A transport via ABC system (periplasm to extracellular) | ATP [cytosol] + H2O [cytosol] + KDO(2)-lipid IV(A) [extracellular space] → ADP [cytosol] + H+ [cytosol] + KDO(2)-lipid IV(A) [cytosol] + Phosphate [cytosol] | several | - | M153_7890002214-t31_1-p1 | -

Subsystem: Transport